One subsystem of I46 (AGStecher/OMM12-Resource), a genome-scale metabolic model of [Clostridium] innocuum: 13 reactions and 4 genes.

- GLCN => H2O + 2-keto-3-deoxygluconate in the cytosol. D-gluconate hydro-lyase (2-dehydro-3-deoxy-D-gluconate-forming) (EC 4.2.1.140, 4.2.1.39), encoded by QQR26760_1. MetaNetX MNXR107047.
- 3-Phospho-D-erythronate <=> H2O + Phosphoenol-4-deoxy-3-tetrulosonate in the cytosol. 3-Phospho-D-erythronate hydro-lyase (EC 4.2.1.11), encoded by QQR24979_1. KEGG R04206; MetaNetX MNXR108733.
- H+ + CO2 + Acetyl-CoA + 2 Reducedferredoxin <=> Pyruvate + CoA + 2 Oxidizedferredoxin in the cytosol. pyruvate ferredoxin oxidoreductase (EC 1.2.7.1), no gene assigned.
- ATP + Glycerate => H+ + ADP + 2-Phospho-D-glycerate in the cytosol. ATP:(R)-glycerate 2-phosphotransferase (EC 2.7.1.165), encoded by QQR27354_1. KEGG R08572; MetaNetX MNXR100329.
- 2-Phospho-D-glycerate <=> H2O + Phosphoenolpyruvate in the cytosol. 2-phospho-D-glycerate hydro-lyase (phosphoenolpyruvate-forming) (EC 4.2.1.11), encoded by QQR24979_1. KEGG R00658; MetaNetX MNXR97932.
- H+ + ADP + Phosphoenolpyruvate => Pyruvate + ATP in the cytosol. ATP:pyruvate 2-O-phosphotransferase (EC 2.7.1.40), encoded by QQR26883_1. KEGG R00200; MetaNetX MNXR103371.
- H+ + Phosphoenolpyruvate + GDP => Pyruvate + GTP in the cytosol. GTP:pyruvate 2-O-phosphotransferase (EC 2.7.1.40), encoded by QQR26883_1. KEGG R00430; MetaNetX MNXR100460.
- H+ + Phosphoenolpyruvate + CDP => Pyruvate + CTP in the cytosol. CTP:pyruvate 2-O-phosphotransferase (EC 2.7.1.40), encoded by QQR26883_1. KEGG R00572; MetaNetX MNXR103373.
- H+ + UDP + Phosphoenolpyruvate => Pyruvate + UTP in the cytosol. UTP:pyruvate 2-O-phosphotransferase (EC 2.7.1.40), encoded by QQR26883_1. KEGG R00659; MetaNetX MNXR103372.
- H+ + Phosphoenolpyruvate + IDP => Pyruvate + ITP in the cytosol. ITP:pyruvate 2-O-phosphotransferase (EC 2.7.1.40), encoded by QQR26883_1. KEGG R00724; MetaNetX MNXR103374.
- H+ + Phosphoenolpyruvate + dADP => Pyruvate + dATP in the cytosol. dATP:pyruvate 2-O-phosphotransferase (EC 2.7.1.40), encoded by QQR26883_1. KEGG R01138; MetaNetX MNXR97145.
- H+ + Phosphoenolpyruvate + dGDP => Pyruvate + dGTP in the cytosol. dGTP:pyruvate 2-O-phosphotransferase (EC 2.7.1.40), encoded by QQR26883_1. KEGG R01858; MetaNetX MNXR95613.
- H+ + Phosphoenolpyruvate + NDP => Pyruvate + NTP in the cytosol. NTP:pyruvate O2-phosphotransferase (EC 2.7.1.40), encoded by QQR26883_1. KEGG R02320; MetaNetX MNXR107441.

Subsystem: Entner-Doudoroff pathway II (non-phosphorylative)